D-Glutamine and D-glutamate metabolism in Ornithobacterium rhinotracheale (strain ATCC 51463 / DSM 15997 / CCUG 23171 / LMG 9086)
Subsystem of Path2Models BMID000000142819, a genome-scale metabolic model of Ornithobacterium rhinotracheale (strain ATCC 51463 / DSM 15997 / CCUG 23171 / LMG 9086). It holds 6 reactions and 7 genes.
The model assigns no subsystems; reactions are grouped by the KEGG pathway of their KEGG reaction, so a group may be only a fragment of its pathway. Arrows are two-way because the pipeline did not curate directions.

1. UDP-N-acetylmuramoyl-L-alanine:D-glutamate ligase(ADP-forming) (MNXR5205_i), EC 6.3.2.9
   H(+) + ADP + phosphate + UDP-N-acetylmuramoyl-L-alanyl-D-glutamate(4-) <=> UDP-N-acetylmuramoyl-L-alaninate(3-) + ATP + D-glutamate  (intracellular)
   Genes: murD [Ornrh_0582]
   KEGG R02783

2. glutamate racemase (MNXR31606_i), EC 5.1.1.3
   L-glutamate <=> D-glutamate  (intracellular)
   Genes: murI [Ornrh_0927]
   KEGG R00260

3. UDP-N-acetylmuramate:L-alanine ligase (ADP-forming) (MNXR55986_i), EC 6.3.2.8
   H(+) + UDP-N-acetylmuramoyl-L-alaninate(3-) + ADP + phosphate <=> ATP + L-alanine zwitterion + UDP-N-acetyl-alpha-D-muramate  (intracellular)
   Genes: murC [Ornrh_0585]
   KEGG R03193

4. L-Glutamine amidohydrolase (MNXR32746_i), EC 1.4.1.13, 1.4.7.1, 3.5.1.2, 3.5.1.38, 4.3.3.6, 6.3.5.4, 6.3.5.5
   H2O + L-glutamine zwitterion <=> NH4(+) + L-glutamate  (intracellular)
   Genes: ORNRH_RS01605 [Ornrh_0320]
   KEGG R00256

5. L-glutamate:NAD+ oxidoreductase (deaminating) (MNXR32818_i), EC 1.4.1.2, 1.4.1.3, 1.4.1.4
   H2O + NAD(+) + L-glutamate <=> H(+) + NADH(2-) + NH4(+) + 2-oxoglutarate  (intracellular)
   Genes: ORNRH_RS10725 [Ornrh_2223] or ORNRH_RS03860 [Ornrh_0800] or ORNRH_RS06720 [Ornrh_1392]
   KEGG R00243

6. L-Glutamate:NADP+ oxidoreductase (deaminating) (MNXR33333_i), EC 1.4.1.13, 1.4.1.2, 1.4.1.3, 1.4.1.4
   H2O + NADP(+) + L-glutamate <=> H(+) + NH4(+) + 2-oxoglutarate + NADPH  (intracellular)
   Genes: ORNRH_RS10725 [Ornrh_2223] or ORNRH_RS03860 [Ornrh_0800] or ORNRH_RS06720 [Ornrh_1392]
   KEGG R00248